Phosphatidylcholine Biosynthesis PC(15:0/22:5(7Z,10Z,13Z,16Z,19Z)) (SMP0080510, PW081526)

Organism: Bos taurus
Category: Metabolite Pathway / Metabolic
Propagated by homology from SMP0014299

Summary:
Phosphatidylcholines (PC) are a class of phospholipids that incorporate a phosphocholine headgroup into a diacylglycerol backbone. They are the most abundant phospholipid in eukaryotic cell membranes and has both structural and signalling roles. In eukaryotes, there exist two phosphatidylcholine biosynthesis pathways: the Kennedy pathway and the methylation pathway. The Kennedy pathway begins with the direct phosphorylation of free choline into phosphocholine followed by conversion into CDP-choline and subsequently phosphatidylcholine. It is the major synthesis route in animals. The methylation pathway involves the 3 successive methylations of phosphatidylethanolamine to form phosphatidylcholine. The first reaction of the Kennedy pathway involves the cytosol-localized enzyme choline/ethanolamine kinase catalyzing the conversion of choline into phosphocholine. Second, choline-phosphate cytidylyltransferase, localized to the endoplasmic reticulum membrane, catalyzes the conversion of phosphocholine to CDP-choline. Last, choline/ethanolaminephosphotransferase catalyzes phosphatidylcholine biosynthesis from CDP-choline. It requires either magnesium or manganese ions as cofactors. A parallel Kennedy pathway forms phosphatidylethanolamine from ethanolamine - the only difference being a different enzyme, ethanolamine-phosphate cytidylyltransferase, catalyzing the second step. Phosphatidylethanolamine is also synthesized from phosphatidylserine in the mitochondrial membrane by phosphatidylserine decarboxylase. Phosphatidylethanolamine funnels into the methylation pathway in which phosphatidylethanolamine N-methyltransferase (PEMT) then catalyzes three sequential N-methylation steps to convert phosphatidylethanolamine to phosphatidylcholine. PEMT uses S-adenosyl-L-methionine as a methyl donor.

Steps:
1. PS(15:0/22:5(7Z,10Z,13Z,16Z,19Z)) => PE(15:0/22:5(7Z,10Z,13Z,16Z,19Z)) + Carbon dioxide; catalysed by Phosphatidylserine decarboxylase proenzyme, mitochondrial (PISD)
2. Transport: PE(15:0/22:5(7Z,10Z,13Z,16Z,19Z)) [Endoplasmic Reticulum Membrane] => PE(15:0/22:5(7Z,10Z,13Z,16Z,19Z)) [Mitochondrial membrane]
3. Transport: PE(15:0/22:5(7Z,10Z,13Z,16Z,19Z)) [Mitochondrial Inner Membrane] => PE(15:0/22:5(7Z,10Z,13Z,16Z,19Z)) [Mitochondrial membrane]
4. PE(15:0/22:5(7Z,10Z,13Z,16Z,19Z)) + S-Adenosylmethionine => S-Adenosylhomocysteine + PE-NMe(15:0/22:5(7Z,10Z,13Z,16Z,19Z)); catalysed by Phosphatidylethanolamine N-methyltransferase (PEMT)
5. S-Adenosylmethionine + PE-NMe(15:0/22:5(7Z,10Z,13Z,16Z,19Z)) => S-Adenosylhomocysteine + PE-NMe2(15:0/22:5(7Z,10Z,13Z,16Z,19Z)); catalysed by Phosphatidylethanolamine N-methyltransferase (PEMT); EC 2.1.1.71
6. PE-NMe2(15:0/22:5(7Z,10Z,13Z,16Z,19Z)) + S-Adenosylmethionine => S-Adenosylhomocysteine + PC(15:0/22:5(7Z,10Z,13Z,16Z,19Z)); catalysed by Phosphatidylethanolamine N-methyltransferase (PEMT); EC 2.1.1.71
7. Transport: PC(15:0/22:5(7Z,10Z,13Z,16Z,19Z)) [Endoplasmic Reticulum Membrane] => PC(15:0/22:5(7Z,10Z,13Z,16Z,19Z)) [Mitochondrial membrane]
8. Ethanolamine + Adenosine triphosphate => Adenosine diphosphate + Hydrogen Ion + O-Phosphoethanolamine; catalysed by Choline kinase alpha (CHKA); EC 2.7.1.82
9. Cytidine triphosphate + O-Phosphoethanolamine => CDP-Ethanolamine + Pyrophosphate; catalysed by Ethanolamine-phosphate cytidylyltransferase (PCYT2); EC 2.7.7.14
10. CDP-Ethanolamine + DG(15:0/22:5(7Z,10Z,13Z,16Z,19Z)/0:0) => Cytidine monophosphate + PE(15:0/22:5(7Z,10Z,13Z,16Z,19Z)); catalysed by Ethanolaminephosphotransferase 1 (SELENOI)
11. Choline + Adenosine triphosphate => Adenosine diphosphate + Phosphorylcholine; catalysed by Choline kinase alpha (CHKA)
12. Cytidine triphosphate + Phosphorylcholine => CDP-Choline + Pyrophosphate; catalysed by Ethanolamine-phosphate cytidylyltransferase (PCYT2); EC 2.7.7.15
13. DG(15:0/22:5(7Z,10Z,13Z,16Z,19Z)/0:0) + CDP-Choline => Cytidine monophosphate + Hydrogen Ion + PC(15:0/22:5(7Z,10Z,13Z,16Z,19Z)); catalysed by Ethanolaminephosphotransferase 1 (SELENOI)

Proteins:
Phosphatidylethanolamine N-methyltransferase (PEMT, Q7YRH6); Phosphatidylserine decarboxylase proenzyme, mitochondrial (PISD, Q58DH2); Ethanolamine-phosphate cytidylyltransferase (PCYT2, Q5EA75); Choline kinase alpha (CHKA, F1MI39); Ethanolaminephosphotransferase 1 (SELENOI, Q17QM4)

Metabolites:
Adenosine diphosphate; Adenosine triphosphate; CDP-Choline; CDP-Ethanolamine; Carbon dioxide; Choline; Cytidine monophosphate; Cytidine triphosphate; DG(15:0/22:5(7Z,10Z,13Z,16Z,19Z)/0:0); Ethanolamine; Hydrogen Ion; O-Phosphoethanolamine; PC(15:0/22:5(7Z,10Z,13Z,16Z,19Z)); PE(15:0/22:5(7Z,10Z,13Z,16Z,19Z)); PE-NMe(15:0/22:5(7Z,10Z,13Z,16Z,19Z)); PE-NMe2(15:0/22:5(7Z,10Z,13Z,16Z,19Z)); PS(15:0/22:5(7Z,10Z,13Z,16Z,19Z)); Phosphorylcholine; Pyrophosphate; S-Adenosylhomocysteine; S-Adenosylmethionine

References:
PMID 16305752, PMID 19393038, PMID 6859873